One subsystem of 16bestgem Thalassiosira pseudonana, a genome-scale metabolic model of Thalassiosira pseudonana: 3 reactions and 3 genes.

1. LMTase
   S-adenosyl-L-methionine + a phosphatidylethanolamine -> a phosphatidyl-N-methylethanolamine + S-adenosyl-L-homocysteine + H+  (cytosol)
   Genes: THAPSDRAFT_31438

2. PLMT
   S-adenosyl-L-methionine + a phosphatidyl-N-methylethanolamine -> a phosphatidyl-N-dimethylethanolamine + H+ + S-adenosyl-L-homocysteine  (cytosol)
   Genes: THAPSDRAFT_23931 and THAPSDRAFT_37444

3. phosphatidyl-N-dimethylethanolamine N-methyltransferase
   S-adenosyl-L-methionine + a phosphatidyl-N-dimethylethanolamine -> H+ + a phosphatidylcholine + S-adenosyl-L-homocysteine  (cytosol)
   Genes: THAPSDRAFT_23931 and THAPSDRAFT_37444

Subsystem: phosphatidylcholine biosynthesis V